One subsystem of 585529.3 (emmamglass/ProbioticsAndWomensHealth), a genome-scale metabolic model of Corynebacterium genitalium ATCC 33030: 3 reactions and 2 genes.
The model file names no subsystems; reactions are grouped by the subsystem or pathway that their identifiers have in BiGG, VMH, KEGG or MetaCyc, so a group may be only a fragment of its pathway.
Gene identifiers with a prefix, such as ctc:CTC_01387, appear to be sequence matches in KEGG and can belong to other species.

1. Acyl-Coa Oxidase, EC 1.3.3.6
   Hexanoyl-CoA + O2 -> H2O2 + (2E)-Hexenoyl-CoA  (cytosol)
   Genes: ctc:CTC_01387 or csan:E3227_07355

2. Acyl-Coa Oxidase, EC 1.3.3.6
   Myristoyl-CoA + O2 -> H2O2 + (2E)-Tetradecenoyl-CoA  (cytosol)
   Genes: csan:E3227_07355

3. Acyl-Coa Oxidase, EC 1.3.3.6
   O2 + Palmitoyl-CoA -> H2O2 + (2E)-Hexadecenoyl-CoA  (cytosol)
   Genes: csan:E3227_07355

Genes: ctc:CTC_01387, csan:E3227_07355

Subsystem: fatty acid beta-oxidation II (peroxisome)